Fatty acid biosynthesis in Helicobacter pylori BM012A
Subsystem of 1407462.3 (emmamglass/Bacterial_Pathogens_GENRE_Database), a genome-scale metabolic model of Helicobacter pylori BM012A. It holds 42 reactions and 11 genes.
The model file names no subsystems; reactions are grouped by the subsystem or pathway that their identifiers have in BiGG, VMH, KEGG or MetaCyc, so a group may be only a fragment of its pathway.
The model names genes by KEGG entries, such as heb:U063_0535. These are probably homologs, not this organism's own genes.

1. C-acyltransferase(decarboxylating, oxoacyl- and enoyl-reducing), EC 1.3.1.9, 2.3.1.86
   Myristoyl-ACP + NAD ⇌ (2E)-Tetradecenoyl-[acp] + NADH + 2 H+  (cytosol)
   Genes: heb:U063_0535

2. C-acyltransferase(decarboxylating, oxoacyl- and enoyl-reducing and, EC 1.3.1.10, 2.3.1.85
   NADP + Myristoyl-ACP ⇌ NADPH + 2 H+ + (2E)-Tetradecenoyl-[acp]  (cytosol)
   Genes: heb:U063_0535

3. Fatty-Acid Synthase, EC 2.3.1.85, 2.3.1.86, 4.2.1.59
   HMA ⇌ H2O + (2E)-Tetradecenoyl-[acp]  (cytosol)
   Genes: heb:U063_0081

4. Trans-Octadec-2-Enoyl-[Acyl-Carrier-Protein] Reductase, EC 1.3.1.-, 1.3.1.9
   Stearoyl-[acyl-carrier protein] + NAD ⇌ (2E)-Octadecenoyl-[acp] + NADH + H+  (cytosol)
   Genes: heb:U063_0535

5. 3-Hydroxyacyl-Thioester Dehydratase, EC 4.2.1.-
   3-Hydroxystearoyl-[acp] ⇌ H2O + (2E)-Octadecenoyl-[acp]  (cytosol)
   Genes: heb:U063_0081

6. ACCOACr, EC 6.4.1.2
   ATP + Acetyl-CoA + H2CO3 → Malonyl-CoA + ADP + Phosphate + H+  (cytosol)
   Genes: heb:U063_1395 or hps:HPSH_04090 or heb:U063_1396 or hpg:HPG27_898

7. FabD, EC 2.3.1.39, 2.3.1.85, 2.3.1.86
   H+ + Malonyl-CoA + ACP ⇌ CoA + Malonyl-acyl-carrierprotein-  (cytosol)
   Genes: heb:U063_0433

8. 3-oxo-hexanoyl-[acyl-carrier protein] synthase, EC 2.3.1.179, 2.3.1.180, 2.3.1.41
   Malonyl-acyl-carrierprotein- + Butyryl-ACP ⇌ 3-Oxohexanoyl-[acp] + CO2 + ACP  (cytosol)
   Genes: heb:U063_0865

9. 3-Hydroxyhexanoyl-[Acyl-Carrier Protein] Reductase, EC 1.1.1.100, 2.3.1.85, 2.3.1.86
   NADP + D-3-Hydroxyhexanoyl-[acp] ⇌ NADPH + 3-Oxohexanoyl-[acp]  (cytosol)
   Genes: heb:U063_0867 or pmx:PERMA_1399

10. 3-oxoacyl-[acyl-carrier-protein] synthase, EC 2.3.1.179, 2.3.1.180, 2.3.1.41
   Myristoyl-ACP + Malonyl-acyl-carrierprotein- ⇌ 3-oxohexadecanoyl-acp + CO2 + ACP  (cytosol)
   Genes: heb:U063_0865

11. (3R)-3-Hydroxypalmitoyl-[acyl-carrier-protein]:NADP+ oxidoreductase, EC 1.1.1.100, 2.3.1.85, 2.3.1.86
   NADP + 2 H+ + R-3-hydroxypalmitoyl-acyl-carrierprotein- ⇌ NADPH + 3-oxohexadecanoyl-acp  (cytosol)
   Genes: heb:U063_0867 or pmx:PERMA_1399

12. 3-oxo-decanoyl-[acyl-carrier protein] synthase, EC 2.3.1.179, 2.3.1.180, 2.3.1.41
   Octanoyl-ACP + Malonyl-acyl-carrierprotein- ⇌ 3-oxodecanoyl-acp + CO2 + ACP  (cytosol)
   Genes: heb:U063_0865

13. (3R)-3-Hydroxydecanoyl-[acyl-carrier-protein]:NADP+ oxidoreductase, EC 1.1.1.100, 2.3.1.85, 2.3.1.86
   NADP + (R)-3-Hydroxydecanoyl-[acyl-carrier protein] ⇌ NADPH + H+ + 3-oxodecanoyl-acp  (cytosol)
   Genes: heb:U063_0867 or pmx:PERMA_1399

14. Beta-Ketoacyl-Acp Synthetase, EC 2.3.1.179, 2.3.1.180, 2.3.1.41
   Dodecanoyl-ACP + Malonyl-acyl-carrierprotein- ⇌ 3-oxotetradecanoyl-acp + CO2 + ACP  (cytosol)
   Genes: heb:U063_0865

15. 3-Oxo-Meristoyl-[Acyl-Carrier Protein] Reductase, EC 1.1.1.100, 2.3.1.85, 2.3.1.86
   NADP + HMA ⇌ NADPH + 3-oxotetradecanoyl-acp  (cytosol)
   Genes: heb:U063_0867 or pmx:PERMA_1399

16. 3-oxo-octanoyl-[acyl-carrier protein] synthase, EC 2.3.1.179, 2.3.1.180, 2.3.1.41
   H+ + Hexanoyl-ACP + Malonyl-acyl-carrierprotein- ⇌ 3-oxooctanoyl-acp + CO2 + ACP  (cytosol)
   Genes: heb:U063_0865

17. (3R)-3-Hydroxyoctanoyl-[acyl-carrier-protein]:NADP+ oxidoreductase, EC 1.1.1.100, 2.3.1.85, 2.3.1.86
   NADP + (R)-3-Hydroxyoctanoyl-[acyl-carrier protein] ⇌ NADPH + H+ + 3-oxooctanoyl-acp  (cytosol)
   Genes: heb:U063_0867 or pmx:PERMA_1399

18. Acetoacetyl-[Acyl-Carrier Protein] Synthase, EC 2.3.1.179, 2.3.1.180, 2.3.1.41
   Acetyl-ACP + Malonyl-acyl-carrierprotein- ⇌ Acetoacetyl-ACP + CO2 + ACP  (cytosol)
   Genes: heb:U063_0865

19. (3R)-3-Hydroxybutanoyl-[acyl-carrier protein]:NADP+ oxidoreductase, EC 1.1.1.100, 2.3.1.85, 2.3.1.86
   NADP + (R)-3-Hydroxybutanoyl-[acyl-carrier protein] ⇌ NADPH + Acetoacetyl-ACP  (cytosol)
   Genes: heb:U063_0867 or pmx:PERMA_1399

20. 3-oxo-dodecanoyl-[acyl-carrier protein] synthase, EC 2.3.1.179, 2.3.1.180, 2.3.1.41
   Decanoyl-ACP + Malonyl-acyl-carrierprotein- ⇌ 3-oxododecanoyl-acp + CO2 + ACP  (cytosol)
   Genes: heb:U063_0865

21. 3-Oxo-Dodecanoyl-[Acyl-Carrier Protein] Reductase, EC 1.1.1.100, 2.3.1.85, 2.3.1.86
   NADP + D-3-Hydroxydodecanoyl-[acp] ⇌ NADPH + 3-oxododecanoyl-acp  (cytosol)
   Genes: heb:U063_0867 or pmx:PERMA_1399

22. 3-Oxoacyl-[Acyl-Carrier-Protein] Synthase Homolog, EC 2.3.1.-, 2.3.1.179, 2.3.1.41
   H+ + hexadecanoyl-acp + Malonyl-acyl-carrierprotein- ⇌ 3-Oxostearoyl-[acp] + CO2 + ACP  (cytosol)
   Genes: heb:U063_0865

23. 3-oxoacyl-[acyl-carrier-protein] reductase, EC 1.1.1.100
   NADPH + H+ + 3-Oxostearoyl-[acp] ⇌ NADP + 3-Hydroxystearoyl-[acp]  (cytosol)
   Genes: heb:U063_0867 or pmx:PERMA_1399

24. Fatty-Acid Synthase, EC 2.3.1.85, 2.3.1.86, 4.2.1.58
   (R)-3-Hydroxyoctanoyl-[acyl-carrier protein] ⇌ H2O + (2E)-Octenoyl-[acp]  (cytosol)
   Genes: heb:U063_0081

25. Enoyl-[Acyl-Carrier-Protein] Reductase (Nadph) (N-C8:0), EC 1.3.1.10, 1.3.1.39, 2.3.1.85
   (2E)-Octenoyl-[acp] + NADPH + H+ ⇌ Octanoyl-ACP + NADP  (cytosol)
   Genes: heb:U063_0535

26. Trans Oct-2-Enoyl-[Acp] Reductase, EC 1.3.1.9, 2.3.1.86
   NAD + Octanoyl-ACP ⇌ NADH + H+ + (2E)-Octenoyl-[acp]  (cytosol)
   Genes: heb:U063_0535

27. Fatty-Acid Synthase, EC 2.3.1.85, 2.3.1.86, 4.2.1.58
   D-3-Hydroxyhexanoyl-[acp] ⇌ H2O + (2E)-Hexenoyl-[acp]  (cytosol)
   Genes: heb:U063_0081

28. Enoyl-[Acyl-Carrier-Protein] Reductase (Nadph) (N-C6:0), EC 1.3.1.10, 1.3.1.39, 2.3.1.85
   (2E)-Hexenoyl-[acp] + NADPH + H+ ⇌ Hexanoyl-ACP + NADP  (cytosol)
   Genes: heb:U063_0535

29. Trans Hex-2-Enoyl-[Acp]-Reductase, EC 1.3.1.9, 2.3.1.86
   NAD + Hexanoyl-ACP ⇌ NADH + H+ + (2E)-Hexenoyl-[acp]  (cytosol)
   Genes: heb:U063_0535

30. Fatty-Acid Synthase, EC 2.3.1.85, 2.3.1.86, 4.2.1.58
   (R)-3-Hydroxydecanoyl-[acyl-carrier protein] ⇌ H2O + H+ + (2E)-Decenoyl-[acp]  (cytosol)
   Genes: heb:U063_0081

31. 2enoyl-acp reductase (c10:0), EC 1.3.1.9, 2.3.1.86
   Decanoyl-ACP + NAD ⇌ (2E)-Decenoyl-[acp] + NADH + 2 H+  (cytosol)
   Genes: heb:U063_0535

32. Enoyl-[Acyl-Carrier-Protein] Reductase (Nadph) (N-C10:0), EC 1.3.1.10, 2.3.1.85
   NADPH + 2 H+ + (2E)-Decenoyl-[acp] ⇌ NADP + Decanoyl-ACP  (cytosol)
   Genes: heb:U063_0535

33. Crotonoyl-[Acyl-Carrier-Protein] Hydratase, EC 4.2.1.58
   (R)-3-Hydroxybutanoyl-[acyl-carrier protein] ⇌ H2O + But-2-enoyl-[acyl-carrier protein]  (cytosol)
   Genes: heb:U063_0081

34. 2enoyl-acp reductase (c4:0), EC 1.3.1.9, 2.3.1.86
   Butyryl-ACP + NAD ⇌ But-2-enoyl-[acyl-carrier protein] + NADH + 2 H+  (cytosol)
   Genes: heb:U063_0535

35. Enoyl-[Acyl-Carrier-Protein] Reductase (Nadph) (N-C4:0), EC 1.3.1.10
   NADPH + 2 H+ + But-2-enoyl-[acyl-carrier protein] ⇌ NADP + Butyryl-ACP  (cytosol)
   Genes: heb:U063_0535

36. Fatty-Acid Synthase, EC 2.3.1.85, 2.3.1.86, 4.2.1.58
   D-3-Hydroxydodecanoyl-[acp] ⇌ H2O + (2E)-Dodecenoyl-[acp]  (cytosol)
   Genes: heb:U063_0081

37. Trans Dodec-2-Enoyl-[Acp] Reductase, EC 1.3.1.9, 2.3.1.86
   Dodecanoyl-ACP + NAD ⇌ (2E)-Dodecenoyl-[acp] + NADH + 2 H+  (cytosol)
   Genes: heb:U063_0535

38. Enoyl-[Acyl-Carrier-Protein] Reductase (Nadph) (N-C12:0), EC 1.3.1.10, 1.3.1.39, 2.3.1.85
   NADPH + 2 H+ + (2E)-Dodecenoyl-[acp] ⇌ NADP + Dodecanoyl-ACP  (cytosol)
   Genes: heb:U063_0535

39. Fatty-Acid Synthase, EC 2.3.1.85, 2.3.1.86, 4.2.1.61
   R-3-hydroxypalmitoyl-acyl-carrierprotein- + 2 H+ ⇌ H2O + (2E)-Hexadecenoyl-[acp]  (cytosol)
   Genes: heb:U063_0081

40. Hexadecanoyl-[Acyl-Carrier Protein:Malonyl-Coa, EC 1.3.1.10, 2.3.1.85
   (2E)-Hexadecenoyl-[acp] + NADPH + H+ ⇌ hexadecanoyl-acp + NADP  (cytosol)
   Genes: heb:U063_0535

41. 2enoyl-acp reductase (c16:0), EC 1.3.1.9, 2.3.1.86
   NAD + hexadecanoyl-acp ⇌ NADH + H+ + (2E)-Hexadecenoyl-[acp]  (cytosol)
   Genes: heb:U063_0535

42. Acyl-Coenzyme A Ligase, EC 6.2.1.3
   Palmitate + ATP + CoA → Palmitoyl-CoA + PPi + AMP + H+  (cytosol)
   Genes: ful:C4N20_00865

Genes: heb:U063_0535, heb:U063_1395, hps:HPSH_04090, heb:U063_1396, hpg:HPG27_898, heb:U063_0865, heb:U063_0433, heb:U063_0081, heb:U063_0867, pmx:PERMA_1399, ful:C4N20_00865